Lactobacillus reuteri strain 103o (Tjmoutinho/Lactobacillus): Methane metabolism
Organism: Limosilactobacillus reuteri
3 reactions and 4 genes.
The model file names no subsystems; reactions are grouped by the subsystem or pathway that their identifiers have in BiGG, VMH, KEGG or MetaCyc, so a group may be only a fragment of its pathway.

- D-arabino-6-Phospho-hex-3-ulose <=> D-fructose-6-phosphate in the cytosol. D-arabino-hex-3-ulose-6-phosphate isomerase (EC 5.3.1.27), encoded by 1598_._346_._peg_._635.
- ATP + D-fructose-6-phosphate <=> ADP + H+ + D-fructose-1,6-bisphosphate in the cytosol. ATP:D-fructose-6-phosphate 1-phosphotransferase (EC 2.7.1.11), encoded by 1598_._346_._peg_._135 or 1598_._346_._peg_._1545.
- D-fructose-1,6-bisphosphate <=> Glycerone-phosphate + Glyceraldehyde3-phosphate in the cytosol. D-fructose-1,6-bisphosphate D-glyceraldehyde-3-phosphate-lyase (glycerone-phosphate-forming) (EC 4.1.2.13), encoded by 1598_._346_._peg_._2038.